Organism: Mus musculus
Category: Metabolic
Propagated by homology from PW034140

Summary
A triglyceride (TG, triacylglycerol, TAG, or triacylglyceride) is an ester derived from glycerol and three fatty acids. Triglycerides are the main constituents of body fat in humans and other animals, as well as vegetable fat. They are also present in the blood to enable the bidirectional transference of adipose fat and blood glucose from the liver, and are a major component of human skin oils (Wikipedia). De novo biosynthesis of triglycerides is also known as the phosphatidic acid pathway, and it is mainly associated with the liver and adipose tissue. All membrane-localized enzymes are coloured dark green in the image. First, dihydroxyacetone phosphate (or glycerone phosphate) from glycolysis is used by the cytosolic enzyme glycerol-3-phosphate dehydrogenase [NAD(+)] to synthesize sn-glycerol 3-phosphate. Second, the mitochondrial outer membrane enzyme glycerol-3-phosphate acyltransferase esterifies an acyl-group to the sn-1 position of sn-glycerol 3-phosphate to form 1-acyl-sn-glycerol 3-phosphate (lysophosphatidic acid or LPA). The next three steps are localized to the endoplasmic reticulum membrane. The enzyme 1-acyl-sn-glycerol-3-phosphate acyltransferase converts LPA into phosphatidic acid (1,2-diacyl-sn-glycerol 3-phosphate) by esterifying an acyl-group to the sn-2 position of the glycerol backbone. Next, magnesium-dependent phosphatidate phosphatase catalyzes the conversion of phosphatidic acid into diacylglycerol. Last, the enzyme diacylglycerol O-acyltransferase synthesizes triacylglycerol from diacylglycerol and a fatty acyl-CoA.

Proteins
Diacylglycerol O-acyltransferase 1 (Dgat1, Q9Z2A7); Glycerol-3-phosphate acyltransferase 1, mitochondrial (Gpam, Q61586); Phosphatidate phosphatase LPIN1 (Lpin1, Q91ZP3); 1-acyl-sn-glycerol-3-phosphate acyltransferase beta (Agpat2, Q8K3K7); Glycerol-3-phosphate dehydrogenase [NAD(+)], cytoplasmic (Gpd1, P13707)

Metabolites
Coenzyme A; DG(18:2(9Z,12Z)/18:3(9Z,12Z,15Z)/0:0); Dihomo-gamma-Linolenoyl-CoA; Dihydroxyacetone phosphate; Glycerol 3-phosphate; Hydrogen Ion; LPA(18:2(9Z,12Z)/0:0); Linoleoyl-CoA; NAD; NADH; PA(18:2(9Z,12Z)/18:3(9Z,12Z,15Z)); Phosphate; TG(18:2(9Z,12Z)/18:3(9Z,12Z,15Z)/20:3(8Z,11Z,14Z)); Water; alpha-Linolenoyl-CoA

Reactions
1. NADH + Dihydroxyacetone phosphate + Hydrogen Ion => NAD + Glycerol 3-phosphate; enzyme: Glycerol-3-phosphate dehydrogenase [NAD(+)], cytoplasmic (Gpd1)
2. Linoleoyl-CoA + Glycerol 3-phosphate => Coenzyme A + LPA(18:2(9Z,12Z)/0:0); enzyme: Glycerol-3-phosphate acyltransferase 1, mitochondrial (Gpam)
3. Transport: LPA(18:2(9Z,12Z)/0:0) [Mitochondrial Outer Membrane] => LPA(18:2(9Z,12Z)/0:0) [Endoplasmic Reticulum Membrane]
4. alpha-Linolenoyl-CoA + LPA(18:2(9Z,12Z)/0:0) => Coenzyme A + PA(18:2(9Z,12Z)/18:3(9Z,12Z,15Z)); enzyme: 1-acyl-sn-glycerol-3-phosphate acyltransferase beta (Agpat2)
5. PA(18:2(9Z,12Z)/18:3(9Z,12Z,15Z)) + Water => DG(18:2(9Z,12Z)/18:3(9Z,12Z,15Z)/0:0) + Phosphate; enzyme: Phosphatidate phosphatase LPIN1 (Lpin1)
6. DG(18:2(9Z,12Z)/18:3(9Z,12Z,15Z)/0:0) + Dihomo-gamma-Linolenoyl-CoA => Coenzyme A + TG(18:2(9Z,12Z)/18:3(9Z,12Z,15Z)/20:3(8Z,11Z,14Z)); enzyme: Diacylglycerol O-acyltransferase 1 (Dgat1)

Linked pathways
Glycolysis via Dihydroxyacetone phosphate

References
PMID 8944226

Pathway: De Novo Triacylglycerol Biosynthesis TG(18:2(9Z,12Z)/18:3(9Z,12Z,15Z)/20:3(8Z,11Z,14Z)) (SMP0066673, PW067683)